# Exopolysaccharide biosynthesis - Bacillus sp. R45
KEGG pathway bacx00543
Organism: Bacillus sp. R45 (Prokaryotes > Bacteria > Bacilli > Bacillus)
Projected from a reference pathway through KEGG orthologs, so not all of it need apply to this organism.
Only part of this genome's gene assignments is listed here.
Class: Metabolism > Glycan biosynthesis and metabolism

Extracellular polysaccharides or exopolysaccharides (EPS) are diverse macromolecules synthesized by microorganisms and secreted into the surrounding environment. Major parts of biofilms for bacterial communities are formed by exopolysaccharides, such as colonic acid, alginate, Psl polysaccharide, poly-N-acetyl-glucosamine and vibrio polysaccharide. Other examples of EPSs include amylovoran and stewartan in plant-pathogenic bacteria, as well as industrially used xanthan.

Genes
- cysE (L3V45_00615): serine O-acetyltransferase [K00640; EC 2.3.1.30]
